One subsystem of MegaModel for ASV00895 from 2 GCFs (ModelSEED/ProjectNotebooks), a genome-scale metabolic model of an organism or community that the file does not name: 6 reactions and 7 genes.
The model file names no subsystems; reactions are grouped by the subsystem or pathway that their identifiers have in BiGG, VMH, KEGG or MetaCyc, so a group may be only a fragment of its pathway.

1. D-Fructose-6-phosphate D-erythrose-4-phosphate-lyase, EC 4.1.2.22
   D-Fructose 6-phosphate + phosphate -> Acetyl phosphate + D-Erythrose 4-phosphate + H2O  (cytosol)
   Genes: Curtobacterium_flaccumfaciens_MEB126__.RAST.CDS.257

2. D-Fructose 1-Phosphate D-Glyceraldehyde-3-Phosphate-Lyase, EC 4.1.2.13
   D-Fructose 1-phosphate <-> Dihydroxyacetone phosphate + D-Glyceraldehyde  (cytosol)
   Genes: Curtobacterium_flaccumfaciens_MEB126__.RAST.CDS.1253

3. GDP-L-Fucose Synthase, EC 1.1.1.271
   GDP-4-dehydro-6-deoxy-alpha-D-mannose(2-) + H+ + NADPH -> GDP-L-fucose(2-) + NADP+  (cytosol)
   Genes: Curtobacterium_flaccumfaciens_MEB126__.RAST.CDS.948

4. Alpha-galactosidase (EC 3.2.1.22)
   mannotriose (beta-1,4) + H2O <-> D-Galactose + Melibiose  (cytosol)
   Genes: Curtobacterium_flaccumfaciens_MEB126__.RAST.CDS.161

5. D-mannitol dehydrogenase, EC 1.1.1.67, 1.1.1.11
   D-Mannitol + NAD+ <-> D-Fructose + H+ + NADH  (cytosol)
   Genes: Curtobacterium_flaccumfaciens_MEB126__.RAST.CDS.2461

6. D-Sorbitol Dehydrogenase (D-Fructose Producing), EC 1.1.1.14, 1.1.1.15
   D-glucitol + NAD+ -> D-Fructose + H+ + NADH  (cytosol)
   Genes: Curtobacterium_flaccumfaciens_MEB126__.RAST.CDS.176 or Curtobacterium_flaccumfaciens_MEB126__.RAST.CDS.3350

Subsystem: Fructose and mannose metabolism